F_prausnitzii_A2165 (cumbof/muODE): methylerythritol phosphate pathway II
Organism: an organism or community that the file does not name
14 reactions and 5 genes.

1. CTP: 2-C-Methyl-D-erythritol 4-phosphate cytidylyltransferase (rxn03907_c0), EC 2.7.7.60
   CTP + 2-C-methyl-D-erythritol4-phosphate <=> PPi + 4--cytidine5-diphospho-2-C-methyl-D-erythritol  (cytosol)
   Genes: CP022479_1_765

2. ATP:4-(Cytidine 5'-diphospho)-2-C-methyl-D-erythritol 2-phosphotransferase (rxn03908_c0), EC 2.7.1.148
   ATP + 4--cytidine5-diphospho-2-C-methyl-D-erythritol => H+ + ADP + 2-phospho-4--cytidine5-diphospho-2-C-methyl-D-erythritol  (cytosol)

3. 2-Phospho-4-(cytidine 5'-diphospho)-2-C-methyl-D-erythritol CMP-lyase (cyclizing) (rxn03910_c0), EC 4.6.1.12
   2-phospho-4--cytidine5-diphospho-2-C-methyl-D-erythritol => CMP + 2-C-methyl-D-erythritol2-4-cyclodiphosphate  (cytosol)
   Genes: CP022479_1_765

4. (E)-4-hydroxy-3-methylbut-2-en-1-yl-diphosphate:protein-disulfide (rxn06991_c0), EC 1.17.7.1
   2-C-methyl-D-erythritol2-4-cyclodiphosphate + Protein dithiol => H2O + 1-Hydroxy-2-methyl-2-butenyl 4-diphosphate + Protein disulfide  (cytosol)
   Genes: CP022479_1_515

5. isopentenyl-diphosphate:NAD(P)+ oxidoreductase (rxn04113_c0), EC 1.17.7.4
   H+ + NADPH + 1-Hydroxy-2-methyl-2-butenyl 4-diphosphate => H2O + NADP + Isopentenyldiphosphate  (cytosol)
   Genes: CP022479_1_1191

6. Isopentenyl-diphosphate delta3-delta2-isomerase (rxn00830_c0), EC 5.3.3.2
   Isopentenyldiphosphate <=> DMAPP  (cytosol)

7. 1-hydroxy-2-methyl-2-(E)-butenyl 4-diphosphate reductase (dmpp) (rxn08352_c0), EC 1.17.7.4
   H2O + NAD + DMAPP => H+ + NADH + 1-Hydroxy-2-methyl-2-butenyl 4-diphosphate  (cytosol)
   Genes: CP022479_1_1191

8. dimethyallyl diphosphate:NADP+ oxidoreductase (rxn04996_c0), EC 1.17.7.4
   H+ + NADPH + 1-Hydroxy-2-methyl-2-butenyl 4-diphosphate => H2O + NADP + DMAPP  (cytosol)
   Genes: CP022479_1_1191

9. isopentenyl-diphosphate:NAD+ oxidoreductase (rxn08756_c0), EC 1.17.7.4
   H+ + NADH + 1-Hydroxy-2-methyl-2-butenyl 4-diphosphate => H2O + NAD + Isopentenyldiphosphate  (cytosol)
   Genes: CP022479_1_1191

10. (E)-4-hydroxy-3-methylbut-2-enyl-diphosphate synthase (rxn26477_c0), EC 1.17.7.3
   2 H+ + 2-C-methyl-D-erythritol2-4-cyclodiphosphate + 2 Reducedferredoxin => H2O + 1-Hydroxy-2-methyl-2-butenyl 4-diphosphate + 2 Oxidizedferredoxin  (cytosol)
   Genes: CP022479_1_515

11. 1-Deoxy-D-xylulose-5-phosphate pyruvate-lyase (carboxylating) (rxn03909_c0), EC 2.2.1.7
   H+ + Pyruvate + Glyceraldehyde3-phosphate => CO2 + 1-deoxy-D-xylulose5-phosphate  (cytosol)
   Genes: CP022479_1_267

12. 1-Deoxy-D-xylulose-5-phosphate isomeroreductase (rxn03958_c0), EC 1.1.1.267
   NADP + 2-C-methyl-D-erythritol4-phosphate <=> H+ + NADPH + 1-deoxy-D-xylulose5-phosphate  (cytosol)
   Genes: CP022479_1_517

13. dTDP-4-amino-4,6-dideoxy-D-glucose acetyltransferase (rxn11409_c0), EC 4.6.1.12
   Acetyl-CoA + dTDP-4-amino-4,6-dideoxy-D-galactose => H+ + CoA + dTDP-4-acetamido-4,6-dideoxy-D-galactose  (cytosol)
   Genes: CP022479_1_765

14. Isopentenyl phosphate isomerase (rxn13773_c0), EC 5.3.3.2
   Isopentenyl phosphate <=> DMAP  (cytosol)